KBase model GCF_000024845.1: D-Glutamine and D-glutamate metabolism
Organism: Rhodothermus marinus DSM 4252
3 reactions and 2 genes.
The model file names no subsystems; reactions are grouped by the subsystem or pathway that their identifiers have in BiGG, VMH, KEGG or MetaCyc, so a group may be only a fragment of its pathway.

reaction | equation | compartment | EC | gene rule | PMID
rxn02286_c0: UDP-N-acetylmuramate:L-alanine ligase (ADP-forming) | ATP + L-Alanine + UDP-MurNAc -> ADP + Phosphate + H+ + UDP-N-acetylmuramoyl-L-alanine | cytosol | 6.3.2.8 | RMAR_RS13515 | -
rxn02008_c0: UDP-N-acetylmuramoyl-L-alanine:D-glutamate ligase(ADP-forming) | ATP + D-Glutamate + UDP-N-acetylmuramoyl-L-alanine -> ADP + Phosphate + H+ + UDP-N-acetylmuramoyl-L-alanyl-D-glutamate | cytosol | 6.3.2.9 | RMAR_RS13530 | -
rxn00193_c0: glutamate racemase | L-Glutamate -> D-Glutamate | cytosol | 5.1.1.3 | - | -